bin_6 (msysbio/microbetag): Pentose phosphate pathway
Organism: an organism or community that the file does not name
21 reactions and 39 genes.
The model file names no subsystems; reactions are grouped by the subsystem or pathway that their identifiers have in BiGG, VMH, KEGG or MetaCyc, so a group may be only a fragment of its pathway.

reaction | equation | compartment | EC | gene rule | PMID
6-Phospho-D-glucono-1,5-lactone lactonohydrolase | 6-phospho-D-glucono-1-5-lactone + H2O -> H+ + 6-Phospho-D-gluconate | cytosol | 3.1.1.31 | bin_6.peg.3486 | -
6-Phospho-D-gluconate:NADP+ 2-oxidoreductase (decarboxylating) | NADP + 6-Phospho-D-gluconate -> NADPH + CO2 + D-Ribulose5-phosphate | cytosol | 1.1.1.351, 1.1.1.44 | bin_6.peg.579 or bin_6.peg.3011 | -
D-Ribulose-5-phosphate 3-epimerase | D-Ribulose5-phosphate <-> D-Xylulose5-phosphate | cytosol | 5.1.3.1 | bin_6.peg.653 | -
Sedoheptulose-7-phosphate:D-glyceraldehyde-3-phosphate glycolaldehyde transferase | Glyceraldehyde3-phosphate + Sedoheptulose7-phosphate <-> ribose-5-phosphate + D-Xylulose5-phosphate | cytosol | 2.2.1.1 | bin_6.peg.1830 or bin_6.peg.5039 or bin_6.peg.4861 or bin_6.peg.4862 or bin_6.peg.5040 | -
D-Ribose 1,5-phosphomutase | Ribose 1-phosphate <-> ribose-5-phosphate | cytosol | 5.4.2.2, 5.4.2.7 | bin_6.peg.3451 | -
ATP:D-ribose-5-phosphate diphosphotransferase | ATP + ribose-5-phosphate <-> AMP + H+ + PRPP | cytosol | 2.7.6.1 | bin_6.peg.1200 or bin_6.peg.2616 | -
D-ribose-5-phosphate aldose-ketose-isomerase | ribose-5-phosphate <-> D-Ribulose5-phosphate | cytosol | 5.3.1.6 | bin_6.peg.1067 or bin_6.peg.4058 | -
6-Phospho-D-gluconate hydro-lyase(2-dehydro-3-deoxy-6-phospho-D-gluconate-forming) | 6-Phospho-D-gluconate -> 2-Dehydro-3-deoxy-D-galactonate 6-phosphate + H2O | cytosol | 4.2.1.12 | bin_6.peg.3485 | -
6-Phospho-D-gluconate hydro-lyase(2-dehydro-3-deoxy-6-phospho-D-gluconate-forming) | 6-Phospho-D-gluconate -> 2-Keto-3-deoxy-6-phosphogluconate + H2O | cytosol | 4.2.1.12 | bin_6.peg.3485 | -
2-dehydro-3-deoxy-D-gluconate-6-phosphate D-glyceraldehyde-3-phosphate-lyase | 2-Keto-3-deoxy-6-phosphogluconate <-> Pyruvate + Glyceraldehyde3-phosphate | cytosol | 4.1.2.-, 4.1.2.14 | bin_6.peg.1710 | -
sedoheptulose-7-phosphate:D-glyceraldehyde-3-phosphate glyceronetransferase | Glyceraldehyde3-phosphate + Sedoheptulose7-phosphate <-> D-Erythrose4-phosphate + D-fructose-6-phosphate | cytosol | 2.2.1.2 | bin_6.peg.4373 or bin_6.peg.3239 | -
2-deoxy-D-ribose-5-phosphate acetaldehyde-lyase (D-glyceraldehyde-3-phosphate-forming) | deoxyribose-5-phosphate <-> Acetaldehyde + Glyceraldehyde3-phosphate | cytosol | 4.1.2.4 | bin_6.peg.3462 | -
D-Glucono-1,5-lactone lactonohydrolase | Gluconolactone + H2O -> GLCN + H+ | cytosol | 3.1.1.17 | bin_6.peg.1415 or bin_6.peg.1680 or bin_6.peg.2143 or bin_6.peg.4873 | -
ATP:D-Gluconate 6-phosphotransferase | ATP + GLCN -> ADP + H+ + 6-Phospho-D-gluconate | cytosol | 2.7.1.12 | bin_6.peg.581 | -
D-gluconate hydro-lyase (2-dehydro-3-deoxy-D-gluconate-forming) | GLCN -> H2O + 2-keto-3-deoxygluconate | cytosol | 4.2.1.140, 4.2.1.39 | bin_6.peg.889 or bin_6.peg.4891 or bin_6.peg.5025 or bin_6.peg.3623 or bin_6.peg.5019 or bin_6.peg.5482 or bin_6.peg.1413 or bin_6.peg.4864 | -
ATP:2-dehydro-3-deoxy-D-gluconate 6-phosphotransferase | ATP + 2-keto-3-deoxygluconate -> ADP + H+ + 2-Keto-3-deoxy-6-phosphogluconate | cytosol | 2.7.1.178, 2.7.1.45 | bin_6.peg.4784 | -
ATP:D-ribose 5-phosphotransferase | ATP + D-Ribose -> ADP + H+ + ribose-5-phosphate | cytosol | 2.7.1.15 | bin_6.peg.3099 or bin_6.peg.4924 or bin_6.peg.3929 or bin_6.peg.5197 | -
2-Deoxy-D-ribose 1-phosphate 1,5-phosphomutase | deoxyribose-1-phosphate <-> deoxyribose-5-phosphate | cytosol | 5.4.2.7 | bin_6.peg.3451 | -
Deoxyribokinase | deoxyribose-5-phosphate + ADP + H+ <-> Thyminose + ATP | cytosol | 2.7.1.15 | bin_6.peg.3099 or bin_6.peg.4924 or bin_6.peg.3929 or bin_6.peg.5197 | -
ATP:ribose-1,5-bisphosphate phosphotransferase | Ribose 1,5-bisphosphate + ATP -> ADP + H+ + PRPP | cytosol | 2.7.4.23 | bin_6.peg.3547 | -
ATP:(R)-glycerate 2-phosphotransferase | ATP + Glycerate -> ADP + H+ + 2-Phospho-D-glycerate | cytosol | 2.7.1.-, 2.7.1.165, 2.7.1.31 | bin_6.peg.3542 | -

Genes: bin_6.peg.579, bin_6.peg.3011, bin_6.peg.3486, bin_6.peg.1415, bin_6.peg.1680, bin_6.peg.2143, bin_6.peg.4873, bin_6.peg.1830, bin_6.peg.5039, bin_6.peg.4861, bin_6.peg.4862, bin_6.peg.5040, bin_6.peg.3485, bin_6.peg.3099, bin_6.peg.4924, bin_6.peg.3929, bin_6.peg.5197, bin_6.peg.581, bin_6.peg.3451, bin_6.peg.1200, bin_6.peg.2616, bin_6.peg.4373, bin_6.peg.3239, bin_6.peg.3547, bin_6.peg.653, bin_6.peg.1067, bin_6.peg.4058, bin_6.peg.3542, bin_6.peg.3462, bin_6.peg.1710, bin_6.peg.4784, bin_6.peg.889, bin_6.peg.4891, bin_6.peg.5025, bin_6.peg.3623, bin_6.peg.5019, bin_6.peg.5482, bin_6.peg.1413, bin_6.peg.4864